SRR9206088.asm1 (Gibbons-Lab/2021_microbiome_course_data): Glycine and Serine Metabolism
Organism: an organism or community that the file does not name
14 reactions and 15 genes.
The model file names no subsystems; reactions are grouped by the subsystem or pathway that their identifiers have in BiGG, VMH, KEGG or MetaCyc, so a group may be only a fragment of its pathway.

1. 4-hydroxy-L-threonine aldolase (4HTHRA)
   4-Hydroxy-L-threonine <-> Glycolaldehyde + Glycine  (cytosol)

2. Glycine hydroxymethyltransferase, reversible (GHMT2r), EC 2.1.2.1
   L-Serine + 5,6,7,8-Tetrahydrofolate <-> Glycine + H2O + 5,10-Methylenetetrahydrofolate  (cytosol)
   Genes: k141_58_58

3. Glycine C-acetyltransferase (GLYAT), EC 2.3.1.29, 2.3.1.37
   Acetyl-CoA + Glycine <-> L-2-Amino-3-oxobutanoate + CoA  (cytosol)
   Genes: k141_55_70

4. (S)-alpha-hydroxyglutarate dehydrogenase (AHGDx), EC 1.1.1.272, 1.1.1.399
   (S)-2-Hydroxyglutarate + NAD+ <-> 2-Oxoglutarate + H+ + NADH  (cytosol)
   Genes: k141_23_170

5. D-serine dehydrogenase (DSERDHr)
   NADP+ + D-Serine <-> 2-Aminomalonate semialdehyde + H+ + NADPH  (cytosol)
   Genes: k141_55_411

6. L-serine dehydrogenase (LSERDHr), EC 1.1.1.276
   NADP+ + L-Serine <-> 2-Aminomalonate semialdehyde + H+ + NADPH  (cytosol)
   Genes: k141_55_411

7. Homoserine dehydrogenase  NADH   irreversible (HSDxi), EC 1.1.1.3
   L-Aspartate 4-semialdehyde + H+ + NADH -> L-Homoserine + NAD+  (cytosol)
   Genes: k141_62_128

8. Phosphoglycerate dehydrogenase (PGCD), EC 1.1.1.95
   3-Phospho-D-glycerate + NAD+ -> 3-Phosphohydroxypyruvate + H+ + NADH  (cytosol)
   Genes: k141_23_170 or k141_44_55 or k141_62_117 or k141_62_159

9. Phosphoserine transaminase (PSERT), EC 2.6.1.52
   3-Phosphohydroxypyruvate + L-Glutamate -> 2-Oxoglutarate + O-Phospho-L-serine  (cytosol)
   Genes: k141_62_160

10. Phosphoserine phosphatase (L-serine) (PSP_L), EC 3.1.3.3
   H2O + O-Phospho-L-serine -> Phosphate + L-Serine  (cytosol)
   Genes: k141_62_218

11. L-serine deaminase (SERD_L), EC 4.3.1.15, 4.3.1.17, 4.3.1.19
   L-Serine -> Ammonium + Pyruvate  (cytosol)
   Genes: k141_23_147 or k141_36_195

12. Phospho-L-serine phosphatase (periplasmic) (PSP_Lpp), EC 3.1.3.3
   H2O + O-Phospho-L-serine -> Phosphate + L-Serine  (periplasm)
   Genes: k141_21_44

13. D-serine deaminase (SERD_D), EC 4.3.1.18
   D-Serine -> Ammonium + Pyruvate  (cytosol)
   Genes: k141_23_147

14. L-threonine dehydrogenase (THRD), EC 1.1.1.103
   NAD+ + L-Threonine -> L-2-Amino-3-oxobutanoate + H+ + NADH  (cytosol)
   Genes: k141_22_245 or k141_55_212